Vitamin B12 metabolism in Sutterella wadsworthensis HGA0223
Subsystem of AGORA2 Sutterella wadsworthensis HGA0223, a genome-scale metabolic model of Sutterella wadsworthensis HGA0223, version 2.01. It holds 7 reactions and 2 genes.

1. Cobinamide adenyltransferase (CBIAT), EC 2.5.1.17
   ATP + Cobinamide + H+ <=> Adenosyl cobinamide + triphosphate(5-)  (cytosol)

2. Adenosyl cobinamide kinase (ADOCBIK), EC 2.7.1.156
   Adenosyl cobinamide + ATP => Adenosyl cobinamide phosphate + ADP + H+  (cytosol)

3. Adenosyl cobinamide phosphate guanyltransferase (ACBIPGT), EC 2.7.1.156
   Adenosyl cobinamide phosphate + GTP + H+ => Adenosine-GDP-cobinamide + Diphosphate  (cytosol)

4. Adenosylcobalamin 5-phosphate synthase (ADOCBLS), EC 3.1.3.73
   Adenosine-GDP-cobinamide + N1-(alpha-D-ribosyl)-5,6-dimethylbenzimidazole => Adenosylcobalamin + GMP + H+  (cytosol)

5. Oxygen Independent coproporphyrinogen-III oxidase (CPPPGO2), EC 1.3.99.22
   2 S-Adenosyl-L-methionine + Coproporphyrinogen III => 2 CO2 + 2 5-Deoxyadenosine + 2 L-methionine + Protoporphyrinogen IX  (cytosol)
   Genes: HMPREF1476_RS08665

6. protoporphyrinogen oxidase (anaerobic) (PPPGO3), EC 1.3.3.4
   3 Fumarate + Protoporphyrinogen IX => Protoporphyrin + 3 Succinate  (cytosol)
   Genes: HMPREF1476_RS10295

7. alpha-ribazole 5-phosphate phosphatase (RZ5PP), EC 3.1.3.-
   N1-(5-Phospho-alpha-D-ribosyl)-5,6-dimethylbenzimidazole + H2O => phosphate + N1-(alpha-D-ribosyl)-5,6-dimethylbenzimidazole  (cytosol)